A KEGG organism pathway
Organism: Helicobacter pylori Shi417 (Prokaryotes > Bacteria > Campylobacterota > Helicobacter)
Derived from the reference map by orthology, which does not show that the pathway is active here.

## Interactions and regulation (reference wiring, genes placed by orthology)
  Molybdate is linked to the complex of HPSH417_02265 [modC] + HPSH417_02260 [modB] + HPSH417_02255 [modA] (relation type not given).
  L-Cystine is linked to the complex of HPSH417_04575 [tcyB] + HPSH417_04580 [tcyA] (relation type not given).
  Lipopolysaccharide is linked to the complex of HPSH417_03430 [lptB] + HPSH417_07310 [lptG] + HPSH417_05150 [lptF] (relation type not given).
  Betaine/Choline/L-Proline is linked to the complex of HPSH417_03965 [opuA] + HPSH417_03960 [opuC] (relation type not given).
  D-Methionine is linked to the complex of metN + HPSH417_08000 [metI] + HPSH417_07935 [metQ] (relation type not given).
  Dipeptide/Heme/5-Aminolevulinate is linked to the complex of HPSH417_01530 [dppF] + HPSH417_01525 [dppD] + HPSH417_01520 [dppC] + HPSH417_01515 [dppB] + HPSH417_01510 [dppA] (relation type not given).
  Phospholipid is linked to the complex of HPSH417_07135 [mlaF] + HPSH417_07140 [mlaE] + HPSH417_07130 [mlaD] (relation type not given).

## Genes
  HPSH417_02255: molybdenum ABC transporter ModA [K02020]
  HPSH417_02260: molybdenum ABC transporter ModB [K02018]
  HPSH417_02265: molybdenum ABC transporter ModD [K02017; EC 7.3.2.5]
  HPSH417_03960: osmoprotection protein ProWX [K05845]
  HPSH417_03965: osmoprotection ABC transporter [K05847; EC 7.6.2.9]
  HPSH417_07130: ABC transport system substrate binding protein [K02067]
  HPSH417_07140: hypothetical protein [K02066]
  HPSH417_07135: ABC transporter ATP-binding protein [K02065]
  HPSH417_04580: polar amino acid ABC transporter periplasmic protein [K02424]
  HPSH417_04575: amino acid ABC transporter permease [K10009]
  HPSH417_07935: outer membrane protein [K02073]
  HPSH417_08000: ABC transporter permease [K02072]
  metN (HPSH417_07995): DL-methionine transporter ATP-binding subunit [K02071]
  HPSH417_01510: periplasmic dipeptide-binding protein [K12368]
  HPSH417_01515: dipeptide permease [K12369]
  HPSH417_01520: dipeptide permease [K12370]
  HPSH417_01525: dipeptide ABC transporter [K12371]
  HPSH417_01530: dipeptide transport system atp-binding protein [K12372]
  HPSH417_06150: hypothetical protein [K13893]
  HPSH417_06145: oligopeptide ABC transporter, permease protein [K13894]
  HPSH417_01265: oligopeptide permease integral membrane protein [K13895]
  HPSH417_01260: oligopeptide permease ATPase [K13896]
  HPSH417_05150: hypothetical protein [K07091]
  HPSH417_07310: hypothetical protein [K11720]
  HPSH417_03430: putative abc transporter, ATP-binding protein [K06861; EC 7.5.2.5]
  HPSH417_03620: cell division protein FtsX [K09811]
  HPSH417_03615: cell division protein [K09812]
  HPSH417_01835: multidrug resistance protein MsbA [K11085; EC 7.5.2.6]

Name of this pathway: ABC transporters - Helicobacter pylori Shi417
KEGG pathway hhr02010
Class: Environmental Information Processing > Membrane transport
